267671.5 (emmamglass/PATHGENN): Pyruvate metabolism
Organism: Leptospira interrogans serovar Copenhageni str. Fiocruz L1-130
8 reactions and 13 genes.
The model file names no subsystems; reactions are grouped by the subsystem or pathway that their identifiers have in BiGG, VMH, KEGG or MetaCyc, so a group may be only a fragment of its pathway.
Gene identifiers with a prefix, such as lil:LA_2116, appear to be sequence matches in KEGG and can belong to other species.

1. Glyoxalase Ii, EC 3.1.2.6
   (R)-S-Lactoylglutathione + H2O <-> D-Lactate + GSH + H+  (cytosol)
   Genes: lil:LA_2116 or ccl:Clocl_1669 or tni:TVNIR_1685 or barb:AOA66_0944 or mew:MSWAN_2205

2. (R)-S-Lactoylglutathione methylglyoxal-lyase (isomerizing), EC 4.4.1.5
   (R)-S-Lactoylglutathione <-> 2-Oxopropanal + GSH  (cytosol)
   Genes: bjs:MY9_2859 or lic:LIC_12328

3. (R)-Lactate:ferricytochrome-c 2-oxidoreductase, EC 1.1.2.4
   2 Cytochrome c3+ + D-Lactate <-> Pyruvate + 2 H+ + 2 Cytochrome c2+  (cytosol)
   Genes: rle:RL0959

4. NTP:pyruvate O2-phosphotransferase, EC 2.7.1.40
   NTP + Pyruvate <-> NDP + Phosphoenolpyruvate + H+  (cytosol)
   Genes: lil:LB_353 or lil:LA_2924

5. Malate Dehydrogenase (Oxaloacetate Decarboxylating) (Nadp+), EC 1.1.1.40
   NADP + L-Malate <-> NADPH + CO2 + Pyruvate  (cytosol)
   Genes: lil:LA_0181

6. Acylphosphatase, EC 3.6.1.7
   H2O + Acetylphosphate -> Phosphate + Acetate + H+  (cytosol)
   Genes: lil:LA_3975

7. ATP:acetate adenylyltransferase, EC 6.2.1.1
   ATP + Acetate -> Acetyl adenylate + PPi  (cytosol)
   Genes: lic:LIC_13404

8. Acetyl Adenylate:Coa Acetyltransferase, EC 6.2.1.1
   CoA + Acetyl adenylate <-> AMP + Acetyl-CoA + H+  (cytosol)
   Genes: lic:LIC_13404

Genes: lil:LA_2116, ccl:Clocl_1669, tni:TVNIR_1685, barb:AOA66_0944, mew:MSWAN_2205, lil:LA_3975, lic:LIC_13404, lil:LB_353, lil:LA_2924, bjs:MY9_2859, lic:LIC_12328, lil:LA_0181, rle:RL0959